Purine and Pyrimidine Biosynthesis in an organism or community that the file does not name
Subsystem of iJN1463 (areias03/tmCOM), a genome-scale metabolic model of an organism or community that the file does not name. It holds 23 reactions.
The model file names no subsystems; reactions are grouped by the subsystem or pathway that their identifiers have in BiGG, VMH, KEGG or MetaCyc, so a group may be only a fragment of its pathway.

1. Aspartate carbamoyltransferase (ASPCT), EC 2.1.3.2
   L-Aspartate + Carbamoyl phosphate => N-Carbamoyl-L-aspartate + H+ + Phosphate  (cytosol)

2. Dihydroorotase (DHORTS), EC 3.5.2.3
   (S)-Dihydroorotate + H2O <=> N-Carbamoyl-L-aspartate + H+  (cytosol)

3. CTP synthase (glutamine) (CTPS2), EC 6.3.4.2
   ATP C10H12N5O13P3 + L-Glutamine + H2O + UTP C9H11N2O15P3 => ADP C10H12N5O10P2 + CTP C9H12N3O14P3 + L-Glutamate + 2 H+ + Phosphate  (cytosol)

4. Dihydoorotic acid dehydrogenase (quinone8) (DHORD2)
   (S)-Dihydroorotate + Ubiquinone-8 => Orotate C5H3N2O4 + Ubiquinol-8  (cytosol)

5. Orotate phosphoribosyltransferase (ORPT), EC 2.4.2.10
   Orotidine 5'-phosphate + Diphosphate <=> Orotate C5H3N2O4 + 5-Phospho-alpha-D-ribose 1-diphosphate  (cytosol)

6. Glutamine phosphoribosyldiphosphate amidotransferase (GLUPRT), EC 2.4.2.14
   L-Glutamine + H2O + 5-Phospho-alpha-D-ribose 1-diphosphate => L-Glutamate + Diphosphate + 5-Phospho-beta-D-ribosylamine  (cytosol)

7. Phosphoribosylglycinamide formyltransferase (GARFT), EC 2.1.2.2
   10-Formyltetrahydrofolate + N1-(5-Phospho-D-ribosyl)glycinamide <=> N2-Formyl-N1-(5-phospho-D-ribosyl)glycinamide + H+ + 5,6,7,8-Tetrahydrofolate  (cytosol)

8. Phosphoribosylformylglycinamidine synthase (PRFGS), EC 6.3.5.3
   ATP C10H12N5O13P3 + N2-Formyl-N1-(5-phospho-D-ribosyl)glycinamide + L-Glutamine + H2O => ADP C10H12N5O10P2 + 2-(Formamido)-N1-(5-phospho-D-ribosyl)acetamidine + L-Glutamate + H+ + Phosphate  (cytosol)

9. Phosphoribosylaminoimidazole synthase (PRAIS), EC 6.3.3.1
   ATP C10H12N5O13P3 + 2-(Formamido)-N1-(5-phospho-D-ribosyl)acetamidine => ADP C10H12N5O10P2 + 5-amino-1-(5-phospho-D-ribosyl)imidazole + 2 H+ + Phosphate  (cytosol)

10. Phosphoribosylaminoimidazole carboxylase (AIRC2), EC 6.3.4.18
   5-amino-1-(5-phospho-D-ribosyl)imidazole + ATP C10H12N5O13P3 + Bicarbonate => 5-phosphoribosyl-5-carboxyaminoimidazole + ADP C10H12N5O10P2 + H+ + Phosphate  (cytosol)

11. Phosphoribosylaminoimidazole carboxylase (mutase rxn) (AIRC3), EC 5.4.99.18
   5-amino-1-(5-phospho-D-ribosyl)imidazole-4-carboxylate <=> 5-phosphoribosyl-5-carboxyaminoimidazole  (cytosol)

12. Phosphoribosylaminoimidazolecarboxamide formyltransferase (AICART), EC 2.1.2.3
   10-Formyltetrahydrofolate + 5-Amino-1-(5-Phospho-D-ribosyl)imidazole-4-carboxamide <=> 5-Formamido-1-(5-phospho-D-ribosyl)imidazole-4-carboxamide + 5,6,7,8-Tetrahydrofolate  (cytosol)

13. IMP cyclohydrolase (IMPC), EC 2.1.2.3, 3.5.4.10
   H2O + IMP C10H11N4O8P <=> 5-Formamido-1-(5-phospho-D-ribosyl)imidazole-4-carboxamide  (cytosol)

14. GAR transformylase-T (GART), EC 2.1.2, 2.1.2.-
   ATP C10H12N5O13P3 + Formate + N1-(5-Phospho-D-ribosyl)glycinamide => ADP C10H12N5O10P2 + N2-Formyl-N1-(5-phospho-D-ribosyl)glycinamide + H+ + Phosphate  (cytosol)

15. IMP dehydrogenase (IMPD), EC 1.1.1.205
   H2O + IMP C10H11N4O8P + NAD+ => H+ + NADH + Xanthosine 5'-phosphate  (cytosol)

16. GMP synthase (GMPS2), EC 6.3.5.2
   ATP C10H12N5O13P3 + L-Glutamine + H2O + Xanthosine 5'-phosphate => AMP C10H12N5O7P + L-Glutamate + GMP C10H12N5O8P + 2 H+ + Diphosphate  (cytosol)

17. Orotidine-5'-phosphate decarboxylase (OMPDC), EC 4.1.1.23
   H+ + Orotidine 5'-phosphate => CO2 + UMP C9H11N2O9P  (cytosol)

18. Phosphoribosylaminoimidazolesuccinocarboxamide synthase (PRASCSi_copy1), EC 6.3.2.6
   5-amino-1-(5-phospho-D-ribosyl)imidazole-4-carboxylate + L-Aspartate + ATP C10H12N5O13P3 => (S)-2-[5-Amino-1-(5-phospho-D-ribosyl)imidazole-4-carboxamido]succinate + ADP C10H12N5O10P2 + H+ + Phosphate  (cytosol)

19. Adenylosuccinate lyase (ADSL2r), EC 4.3.2.2
   (S)-2-[5-Amino-1-(5-phospho-D-ribosyl)imidazole-4-carboxamido]succinate <=> 5-Amino-1-(5-Phospho-D-ribosyl)imidazole-4-carboxamide + Fumarate  (cytosol)

20. Fumarate dependent DHORD (DHORDfum), EC 1.3.98.1
   (S)-Dihydroorotate + Fumarate => Orotate C5H3N2O4 + Succinate  (cytosol)

21. Adenylsuccinate lyase (ADSL1r), EC 4.3.2.2
   N6-(1,2-Dicarboxyethyl)-AMP <=> AMP C10H12N5O7P + Fumarate  (cytosol)

22. Phosphoribosylaminoimidazolesuccinocarboxamide synthase (PRASCSi_copy2), EC 6.3.2.6
   5-amino-1-(5-phospho-D-ribosyl)imidazole-4-carboxylate + L-Aspartate + ATP C10H12N5O13P3 => (S)-2-[5-Amino-1-(5-phospho-D-ribosyl)imidazole-4-carboxamido]succinate + ADP C10H12N5O10P2 + H+ + Phosphate  (cytosol)

23. Adenylosuccinate synthase (ADSS), EC 6.3.4.4
   L-Aspartate + GTP C10H12N5O14P3 + IMP C10H11N4O8P => N6-(1,2-Dicarboxyethyl)-AMP + GDP C10H12N5O11P2 + 2 H+ + Phosphate  (cytosol)